One subsystem of Path2Models BMID000000142219, a genome-scale metabolic model of Bifidobacterium thermophilum RBL67: 20 reactions and 22 genes.
The model assigns no subsystems; reactions are grouped by the KEGG pathway of their KEGG reaction, so a group may be only a fragment of its pathway. Arrows are two-way because the pipeline did not curate directions.

1. L-serine hydro-lyase (adding homocysteine; L-cystathionine-forming), EC 4.2.1.22
   H2O + L-cystathionine dizwitterion ⇌ homocysteine zwitterion + L-serine  (intracellular)
   Genes: D805_1238

2. Trimethylaminoacetate:L-homosysteine S-methyltransferase, EC 2.1.1.5
   homocysteine zwitterion + betaine ⇌ N,N-dimethylglycine zwitterion + L-methionine zwitterion  (intracellular)
   Genes: D805_1097

3. O-phospho-L-serine phosphohydrolase, EC 3.1.3.2, 3.1.3.26, 3.1.3.3, 3.1.3.8
   H2O + O-phospho-L-serine ⇌ L-serine + phosphate  (intracellular)
   Genes: D805_1154

4. L-serine ammonia-lyase, EC 4.2.1.13, 4.3.1.15, 4.3.1.17, 4.3.1.19
   NH4(+) + pyruvate ⇌ L-serine  (intracellular)
   Genes: D805_0847 or D805_1796

5. L-serine hydro-lyase [adding 1-C-(indol-3-yl)glycerol 3-phosphate; L-tryptophan and glyceraldehyde-3-phosphate-forming], EC 4.2.1.20
   H2O + D-glyceraldehyde 3-phosphate + L-tryptophan zwitterion ⇌ L-serine + (1S,2R)-1-C-(indol-3-yl)glycerol 3-phosphate(2-)  (intracellular)
   Genes: D805_1020 or D805_1021

6. L-serine hydro-lyase (adding hydrogen sulfide, L-cysteine-forming), EC 4.2.1.22, 4.4.1.1
   H2O + L-cysteine zwitterion ⇌ H(+) + L-serine + hydrogen sulfide  (intracellular)
   Genes: D805_1238

7. L-Allothreonine acetaldehyde-lyase, EC 4.1.2.48, 4.1.2.49, 4.1.2.5
   glycine + acetaldehyde ⇌ L-allothreonine zwitterion  (intracellular)
   Genes: D805_0055

8. ATP:L-aspartate 4-phosphotransferase, EC 2.7.2.4
   ATP + L-aspartate(1-) ⇌ 4-phosphonato-L-aspartic acid(2-) + ADP  (intracellular)
   Genes: D805_0228 or D805_0229

9. L-Aspartate-4-semialdehyde:NADP+ oxidoreductase (phosphorylating), EC 1.2.1.11
   H(+) + 4-phosphonato-L-aspartic acid(2-) + NADPH ⇌ L-aspartate 4-semialdehyde + NADP(+) + phosphate  (intracellular)
   Genes: D805_0230

10. L-Homoserine:NAD+ oxidoreductase, EC 1.1.1.3
   H(+) + NADH(2-) + L-aspartate 4-semialdehyde ⇌ L-homoserine zwitterion + NAD(+)  (intracellular)
   Genes: D805_1541

11. ATP:L-homoserine O-phosphotransferase, EC 2.7.1.39
   H(+) + O-phosphonato-L-homoserine(2-) + ADP ⇌ ATP + L-homoserine zwitterion  (intracellular)
   Genes: D805_1540

12. L-homoserine:NADP+ oxidoreductase, EC 1.1.1.3
   H(+) + L-aspartate 4-semialdehyde + NADPH ⇌ L-homoserine zwitterion + NADP(+)  (intracellular)
   Genes: D805_1541

13. 3-Phospho-D-glycerate:NAD+ 2-oxidoreductase, EC 1.1.1.95
   H(+) + NADH(2-) + 3-phospho-hydroxypyruvate ⇌ 3-phospho-D-glycerate + NAD(+)  (intracellular)
   Genes: D805_0602

14. 2-Phospho-D-glycerate 2,3-phosphomutase, EC 5.4.2.1, 5.4.2.4
   3-phospho-D-glycerate ⇌ 2-phospho-D-glycerate  (intracellular)
   Genes: D805_0959 or D805_1366 or D805_1698 or D805_1732

15. ATP:(R)-glycerate 3-phosphotransferase, EC 2.7.1.31
   H(+) + 3-phospho-D-glycerate + ADP ⇌ D-glycerate + ATP  (intracellular)
   Genes: D805_0506

16. dihydrolipoylprotein:NAD+ oxidoreductase, EC 1.8.1.4
   H(+) + NADH(2-) + lipoylprotein ⇌ dihydrolipoylprotein + NAD(+)  (intracellular)
   Genes: D805_1779

17. 3-Phosphoserine:2-oxoglutarate aminotransferase, EC 2.6.1.52
   2-oxoglutarate + O-phospho-L-serine ⇌ 3-phospho-hydroxypyruvate + L-glutamate  (intracellular)
   Genes: D805_1360

18. L-threonine ammonia-lyase (2-oxobutanoate-forming), EC 4.3.1.19
   NH4(+) + 2-oxobutanoate ⇌ L-threonine zwitterion  (intracellular)
   Genes: D805_1796

19. L-threonine acetaldehyde-lyase (glycine-forming), EC 4.1.2.48, 4.1.2.5
   glycine + acetaldehyde ⇌ L-threonine zwitterion  (intracellular)
   Genes: D805_0055

20. O-phospho-L-homoserine phosphate-lyase (adding water;L-threonine-forming), EC 4.2.3.1, 4.2.99.2
   O-phosphonato-L-homoserine(2-) + H2O ⇌ L-threonine zwitterion + phosphate  (intracellular)
   Genes: D805_1740

Subsystem: Glycine, serine and threonine metabolism